# Flagellar assembly - Candidatus Liberibacter asiaticus gxpsy
KEGG pathway laa02040
Organism: Candidatus Liberibacter asiaticus gxpsy (Prokaryotes > Bacteria > Alphaproteobacteria > Liberibacter)
The steps and any description are KEGG's general ones. This genome's genes are matched to them by orthology.
Class: Cellular Processes > Cell motility

Genes
- WSI_01230: flagellar hook-basal body protein FliE [K02408]
- WSI_02495: flagellar MS-ring protein [K02409]
- fliG (WSI_02525): flagellar motor switch protein G [K02410]
- fliI (WSI_02550): flagellum-specific ATP synthase [K02412; EC 7.4.2.8]
- WSI_01200: flagellar basal body-associated protein FliL [K02415]
- WSI_02535: surface presentation of antigens (SPOA) protein [K02416]
- WSI_02530: putative flagellar motor switch protein [K02417]
- WSI_01195: flagellar biosynthesis protein FliP [K02419]
- fliQ (WSI_03360): flagellar biosynthesis protein FliQ [K02420]
- WSI_03400: flagellar biosynthesis protein FliR [K02421]
- flhA (WSI_03395): flagellar biosynthesis protein FlhA [K02400]
- WSI_02520: flagellar biosynthesis protein FlhB [K02401]
- WSI_01220: flagellar basal body P-ring biosynthesis protein FlgA [K02386]
- WSI_01240: flagellar basal body rod protein FlgB [K02387]
- WSI_01235: flagellar basal body rod protein FlgC [K02388]
- WSI_03355: flagellar basal body rod modification protein [K02389]
- flgE (WSI_03330): flagellar hook protein FlgE [K02390]
- WSI_02545: flagellar basal body rod protein FlgF [K02391]
- WSI_01225: flagellar basal body rod protein FlgG [K02392]
- WSI_01205: flagellar basal body L-ring protein [K02393]
- WSI_01215: flagellar basal body P-ring protein [K02394]
- WSI_03335: flagellar hook-associated protein FlgK [K02396]
- WSI_03340: flagellar hook-associated protein FlgL [K02397]
- WSI_03300: flagellin domain-containing protein [K02406]
- WSI_02540: flagellar motor protein MotA [K02556]
- WSI_03310: flagellar motor protein MotB [K02557]
- WSI_03315: chemotaxis protein [K10564]
- WSI_03320: hypothetical protein [K10565]
- WSI_04900: putative amino acid-binding periplasmic ABC transporter protein [K02424]
- WSI_00785: RNA polymerase sigma factor RpoD [K03086]
